One subsystem of Lactobacillus rhamnosus strain RI-004 (Tjmoutinho/Lactobacillus), a genome-scale metabolic model of Lacticaseibacillus rhamnosus: 17 reactions and 29 genes.
The model file names no subsystems; reactions are grouped by the subsystem or pathway that their identifiers have in BiGG, VMH, KEGG or MetaCyc, so a group may be only a fragment of its pathway.

reaction | equation | compartment | EC | gene rule | PMID
D-Galactonate hydro-lyase | D-Galactonate => H2O + 2-Dehydro-3-deoxy-D-galactonate | cytosol | 4.2.1.6 | 47715_._244_._peg_._1409 or 47715_._244_._peg_._1409 | -
UDPglucose 4-epimerase | UDP-glucose <=> UDP-galactose | cytosol | 5.1.3.2 | 47715_._244_._peg_._1540 or 47715_._244_._peg_._2746 | -
UDP-D-galactopyranose furanomutase | UDP-galactose <=> UDP-D-galacto-1,4-furanose | cytosol | 5.4.99.9 | 47715_._244_._peg_._173 | -
UTP:alpha-D-galactose-1-phosphate uridylyltransferase | UTP + D-Galactose 1-phosphate <=> PPi + UDP-galactose | cytosol | 2.7.7.10 | 47715_._244_._peg_._2747 | -
a-galactosidase (stachyose) | H2O + Stachyose => Galactose + Melitose | cytosol | 3.2.1.22 | 47715_._244_._peg_._2263 or 47715_._244_._peg_._2299 | -
melibiose galactohydrolase | H2O + Melibiose <=> D-Glucose + Galactose | cytosol | 3.2.1.22 | 47715_._244_._peg_._2263 or 47715_._244_._peg_._2299 | -
ATP:D-galactose 1-phosphotransferase | ATP + Galactose <=> ADP + H+ + D-Galactose 1-phosphate | cytosol | 2.7.1.6 | 47715_._244_._peg_._2745 | -
Raffinose galactohydrolase | H2O + Melitose => Sucrose + Galactose | cytosol | 3.2.1.22 | 47715_._244_._peg_._2263 or 47715_._244_._peg_._2299 | -
sucrose glucohydrolase | H2O + Sucrose => D-Glucose + D-Fructose | cytosol | 3.2.1.10, 3.2.1.20, 3.2.1.48 | 47715_._244_._peg_._1569 or (47715_._244_._peg_._1398 or 47715_._244_._peg_._1587 or 47715_._244_._peg_._542) or (47715_._244_._peg_._1421 or 47715_._244_._peg_._2190 or 47715_._244_._peg_._853) | -
Lactose 6-phosphate 6-phosphogalactohydrolase | H2O + Lactose-6-phosphate => beta-D-Glucose + 6-Phospho-D-galactose | cytosol | 3.2.1.85 | 47715_._244_._peg_._2742 or 47715_._244_._peg_._2743 | -
D-Galactose 6-phosphate ketol-isomerase | 6-Phospho-D-galactose <=> D-Tagatose 6-phosphate | cytosol | 5.3.1.26 | 47715_._244_._peg_._2759 or 47715_._244_._peg_._2758 | -
UTP:D-Tagatose 6-phosphate 1-phosphotransferase | UTP + D-Tagatose 6-phosphate <=> UDP + H+ + D-Tagatose 1,6-biphosphate | cytosol | 2.7.1.11 | 47715_._244_._peg_._2086 | -
CTP:D-Tagatose 6-phosphate 1-phosphotransferase | CTP + D-Tagatose 6-phosphate <=> H+ + CDP + D-Tagatose 1,6-biphosphate | cytosol | 2.7.1.11 | 47715_._244_._peg_._2086 | -
ATP:D-tagatose-6-phosphate 1-phosphotransferase | ATP + D-Tagatose 6-phosphate <=> ADP + H+ + D-Tagatose 1,6-biphosphate | cytosol | 2.7.1.11, 2.7.1.144, 2.7.1.56 | ((47715_._244_._peg_._1426 or 47715_._244_._peg_._1616 or 47715_._244_._peg_._2756) and 47715_._244_._peg_._2534) or 47715_._244_._peg_._2549 or 47715_._244_._peg_._2086 or 47715_._244_._peg_._2745 | -
ITP:D-Tagatose 6-phosphate 1-phosphotransferase | ITP + D-Tagatose 6-phosphate <=> H+ + IDP + D-Tagatose 1,6-biphosphate | cytosol | 2.7.1.11 | 47715_._244_._peg_._2086 | -
D-tagatose 1,6-bisphosphate D-glyceraldehyde-3-phosphate-lyase (glycerone-phosphate-forming) | D-Tagatose 1,6-biphosphate <=> Glycerone-phosphate + Glyceraldehyde3-phosphate | cytosol | 4.1.2.40 | 47715_._244_._peg_._1287 or 47715_._244_._peg_._2757 or 47715_._244_._peg_._460 or 47715_._244_._peg_._465 | -
rxn03838 | H2O + Manninotriose => Galactose + Melibiose | cytosol | 3.2.1.22 | 47715_._244_._peg_._2263 or 47715_._244_._peg_._2299 | -

Subsystem: Galactose metabolism